1357 (emmaatlls/git_repository_emma): Purine metabolism
Organism: an organism or community that the file does not name
3 reactions and 3 genes.
The model file names no subsystems; reactions are grouped by the subsystem or pathway that their identifiers have in BiGG, VMH, KEGG or MetaCyc, so a group may be only a fragment of its pathway.

1. DGTP:pyruvate 2-O-phosphotransferase, cytosol (AGPOP), EC 2.7.1.40
   DGDP + H+ + Phosphoenolpyruvate → DGTP + Pyruvate  (cytosol)
   Genes: DGOLGJ_04535 or DGOLGJ_05212

2. Deoxyadenosine kinase (DADNK), EC 2.7.1.145, 2.7.1.74, 2.7.1.76
   ATP + Deoxyadenosine → ADP + DAMP + H+  (cytosol)

3. Nucleoside diphosphate kinase  ATPIDP (NDPK9), EC 2.7.4.6
   ATP + IDP ⇌ ADP + ITP  (cytosol)
   Genes: DGOLGJ_02360

Genes: DGOLGJ_04535, DGOLGJ_05212, DGOLGJ_02360